One subsystem of AGORA 1.03 Halococcus morrhuae DSM1307, a genome-scale metabolic model of Halococcus morrhuae DSM1307: 116 reactions and 23 genes.

1. 3-hydroxyacyl-[acyl-carrier-protein] dehydratase (n-C12:1), EC 4.2.1.61
   (R)-3-hydroxy-cis-dodec-5-enoyl-[acyl-carrier protein] -> H2O + trans-3-cis-5-dodecenoyl-[acyl-carrier protein]  (cytosol)

2. 3-hydroxyacyl-[acyl-carrier-protein] dehydratase (n-C14:1), EC 4.2.1.61
   (R)-3-hydroxy-cis-myristol-7-eoyl-[acyl-carrier protein] -> H2O + trans-3-cis-7-myristoleoyl-[acyl-carrier protein]  (cytosol)

3. 3-hydroxyacyl-[acyl-carrier-protein] dehydratase (n-C16:1), EC 4.2.1.61
   (R)-3-hydroxy-cis-palm-9-eoyl-[acyl-carrier protein] -> H2O + trans-3-cis-9-palmitoleoyl-[acyl-carrier protein]  (cytosol)

4. 3-hydroxyacyl-[acyl-carrier-protein] dehydratase (n-C18:1), EC 4.2.1.61
   (R)-3-hydroxy-cis-vacc-11-enoyl-[acyl-carrier protein] -> H2O + trans-3-cis-11-vacceoyl-[acyl-carrier protein]  (cytosol)

5. 10-methyl-3-oxo-undecanoyl-ACPNADP+ oxidoreductase
   10-methyl-3-oxo-undecanoyl-ACP + H+ + NADPH <-> 10-methyl-3-hydroxy-undecanoyl-ACP + NADP+  (cytosol)
   Genes: g.224181.CDS.682 or g.224181.CDS.2383 or g.224181.CDS.2268 or g.224181.CDS.1431 or g.224181.CDS.282 or g.224181.CDS.2328 or g.224181.CDS.467 or g.224181.CDS.2263 or g.224181.CDS.428

6. 12-methyl-3-oxo-tridecanoyl-ACPNADP+ oxidoreductase
   12-methyl-3-oxo-tridecanoyl-ACP + H+ + NADPH <-> 12-methyl-3-hydroxy-tridecanoyl-ACP + NADP+  (cytosol)
   Genes: g.224181.CDS.282 or g.224181.CDS.2328 or g.224181.CDS.1431 or g.224181.CDS.2268 or g.224181.CDS.2383 or g.224181.CDS.682 or g.224181.CDS.428 or g.224181.CDS.2263 or g.224181.CDS.467

7. 14-methyl-3-oxo-pentadecanoyl-ACPNADP+ oxidoreductase
   14-methyl-3-oxo-pentadecanoyl-ACP + H+ + NADPH <-> 14-methyl-3-hydroxy-pentadecanoyl-ACP + NADP+  (cytosol)
   Genes: g.224181.CDS.2263 or g.224181.CDS.467 or g.224181.CDS.428 or g.224181.CDS.2268 or g.224181.CDS.1431 or g.224181.CDS.682 or g.224181.CDS.2383 or g.224181.CDS.282 or g.224181.CDS.2328

8. 4-methyl-3-oxo-pentanoyl-ACPNADP+ oxidoreductase
   4-methyl-3-oxo-pentanoyl-ACP + H+ + NADPH <-> 4-methyl-3-hydroxy-pentanoyl-ACP + NADP+  (cytosol)
   Genes: g.224181.CDS.2328 or g.224181.CDS.282 or g.224181.CDS.1431 or g.224181.CDS.2268 or g.224181.CDS.2383 or g.224181.CDS.682 or g.224181.CDS.428 or g.224181.CDS.2263 or g.224181.CDS.467

9. 6-methyl-3-oxo-heptanoyl-ACPNADP+ oxidoreductase
   6-methyl-3-oxo-heptanoyl-ACP + H+ + NADPH <-> 6-methyl-3-hydroxy-heptanoyl-ACP + NADP+  (cytosol)
   Genes: g.224181.CDS.282 or g.224181.CDS.2328 or g.224181.CDS.682 or g.224181.CDS.2383 or g.224181.CDS.2268 or g.224181.CDS.1431 or g.224181.CDS.428 or g.224181.CDS.467 or g.224181.CDS.2263

10. 8-methyl-3-oxo-nonanoyl-ACPNADP+ oxidoreductase
   8-methyl-3-oxo-nonanoyl-ACP + H+ + NADPH <-> 8-methyl-3-hydroxy-nonanoyl-ACP + NADP+  (cytosol)
   Genes: g.224181.CDS.428 or g.224181.CDS.467 or g.224181.CDS.2263 or g.224181.CDS.2328 or g.224181.CDS.282 or g.224181.CDS.2383 or g.224181.CDS.682 or g.224181.CDS.1431 or g.224181.CDS.2268

11. 3-hydroxyacyl-CoA dehydratase (3-hydroxyisobutyryl-CoA), EC 4.2.1.17
   2-Methylprop-2-enoyl-CoA + H2O -> (S)-3-Hydroxyisobutyryl-CoA  (cytosol)
   Genes: g.224181.CDS.1792 or g.224181.CDS.177 or g.224181.CDS.2241 or g.224181.CDS.1200

12. 2-Methylprop-2-enoyl-CoA (2-Methylbut-2-enoyl-CoA)
   2-methylcrotonoyl-CoA(4-) + H2O <-> (2S,3S)-3-hydroxy-2-methylbutanoyl-CoA(4-)  (cytosol)
   Genes: g.224181.CDS.1200 or g.224181.CDS.1792 or g.224181.CDS.177 or g.224181.CDS.2241

13. 3-hydroxyacyl-CoA dehydrogenase (2-Methylacetoacetyl-CoA), EC 1.1.1.178, 1.1.1.35
   (2S,3S)-3-hydroxy-2-methylbutanoyl-CoA(4-) + NAD+ <-> 2-methylacetoacetyl-CoA(4-) + H+ + NADH  (cytosol)
   Genes: ((g.224181.CDS.2133 or g.224181.CDS.2277 or g.224181.CDS.793 or g.224181.CDS.238) and unknown gene) or (g.224181.CDS.2133 or g.224181.CDS.2277 or g.224181.CDS.793 or g.224181.CDS.238)

14. fatty-acid--CoA ligase (tetradecanoate)
   ATP + CoA + tetradecanoate (n-C14:0) <-> AMP + Diphosphate + Tetradecanoyl-CoA (n-C14:0CoA)  (cytosol)
   Genes: g.224181.CDS.2008 or g.224181.CDS.2874 or g.224181.CDS.915 or g.224181.CDS.56 or g.224181.CDS.2767 or g.224181.CDS.1361

15. fatty-acid--CoA ligase (hexadecanoate), EC 6.2.1.3
   ATP + CoA + Hexadecanoate (n-C16:0) <-> AMP + Palmitoyl-CoA (n-C16:0CoA) + Diphosphate  (cytosol)
   Genes: g.224181.CDS.56 or g.224181.CDS.1361 or g.224181.CDS.2767 or g.224181.CDS.915 or g.224181.CDS.2008 or g.224181.CDS.2874

16. Fatty-Acid- Coenzyme A Ligase (Hexadecenoate)
   ATP + CoA + Hexadecenoate (n-C16:1) <-> AMP + Hexadecenoyl-CoA (n-C16:1CoA) + Diphosphate  (cytosol)
   Genes: g.224181.CDS.2767 or g.224181.CDS.1361 or g.224181.CDS.56 or g.224181.CDS.915 or g.224181.CDS.2008 or g.224181.CDS.2874

17. fatty-acid--CoA ligase (octadecanoate), EC 6.2.1.3
   ATP + CoA + octadecanoate (n-C18:0) <-> AMP + Diphosphate + Stearoyl-CoA (n-C18:0CoA)  (cytosol)
   Genes: g.224181.CDS.2008 or g.224181.CDS.2874 or g.224181.CDS.915 or g.224181.CDS.2767 or g.224181.CDS.1361 or g.224181.CDS.56

18. fatty-acid--CoA ligase (octadecenoate)
   ATP + CoA + octadecenoate (n-C18:1) <-> AMP + Octadecenoyl-CoA (n-C18:1CoA) + Diphosphate  (cytosol)
   Genes: g.224181.CDS.2874 or g.224181.CDS.2008 or g.224181.CDS.915 or g.224181.CDS.1361 or g.224181.CDS.2767 or g.224181.CDS.56

19. fatty-acid--CoA ligase (ANTEISO15)
   ATP + CoA + Fatty acid (Anteiso-C15:0) <-> fa4coa,Anteiso-C15:0 CoA Anteisopentadecanoyl-CoA + AMP + Diphosphate  (cytosol)
   Genes: g.224181.CDS.915 or g.224181.CDS.2008 or g.224181.CDS.2874 or g.224181.CDS.2767 or g.224181.CDS.1361 or g.224181.CDS.56

20. fatty-acid--CoA ligase (ANTEISO17)
   ATP + CoA + Fatty acid (Anteiso-C17:0) <-> fa12coa,Anteiso-C17:0 CoA Anteisoheptadecanoyl-CoA + AMP + Diphosphate  (cytosol)
   Genes: g.224181.CDS.2008 or g.224181.CDS.915 or g.224181.CDS.2874 or g.224181.CDS.2767 or g.224181.CDS.1361 or g.224181.CDS.56

21. fatty-acid--CoA ligase (ISO14)
   ATP + CoA + Fatty acid (Iso-C14:0) <-> AMP + fa1coa,Iso-C14:0 CoA Isotetradecanoyl-CoA + Diphosphate  (cytosol)
   Genes: g.224181.CDS.2008 or g.224181.CDS.2874 or g.224181.CDS.915 or g.224181.CDS.56 or g.224181.CDS.2767 or g.224181.CDS.1361

22. fatty-acid--CoA ligase (ISO15)
   ATP + CoA + Fatty acid (Iso-C15:0) <-> AMP + fa3coa,Iso-C15:0 CoA Isopentadecanoyl-CoA + Diphosphate  (cytosol)
   Genes: g.224181.CDS.2008 or g.224181.CDS.915 or g.224181.CDS.2874 or g.224181.CDS.2767 or g.224181.CDS.1361 or g.224181.CDS.56

23. fatty-acid--CoA ligase (ISO16)
   ATP + CoA + Fatty acid (iso-C16:0) <-> AMP + fa6coa,Iso-C16:0 CoA Isohexadecanoyl-CoA + Diphosphate  (cytosol)
   Genes: g.224181.CDS.2008 or g.224181.CDS.915 or g.224181.CDS.2874 or g.224181.CDS.56 or g.224181.CDS.2767 or g.224181.CDS.1361

24. fatty-acid--CoA ligase (ISO17)
   ATP + CoA + Fatty acid (Iso-C17:0) <-> AMP + fa11coa, Iso-C17:0 CoA Isoheptadecanoyl-CoA + Diphosphate  (cytosol)
   Genes: g.224181.CDS.915 or g.224181.CDS.2008 or g.224181.CDS.2874 or g.224181.CDS.56 or g.224181.CDS.2767 or g.224181.CDS.1361

25. 3-hydroxyacyl-CoA dehydrogenase (acetoacetyl-CoA), EC 1.1.1.35
   Acetoacetyl-CoA + H+ + NADH <-> (S)-3-hydroxybutanoyl-CoA(4-) + NAD+  (cytosol)
   Genes: ((g.224181.CDS.238 or g.224181.CDS.793 or g.224181.CDS.2277 or g.224181.CDS.2133) and unknown gene) or (g.224181.CDS.793 or g.224181.CDS.2277 or g.224181.CDS.2133 or g.224181.CDS.238)

26. 3-hydroxyacyl-CoA dehydratase (3-hydroxybutanoyl-CoA), EC 4.2.1.150, 4.2.1.17, 4.2.1.55
   (S)-3-hydroxybutanoyl-CoA(4-) <-> crotonoyl-CoA(4-) + H2O  (cytosol)
   Genes: g.224181.CDS.177 or g.224181.CDS.2241 or g.224181.CDS.1792 or g.224181.CDS.1200

27. 3-hydroxyacyl-CoA dehydrogenase (3-oxohexanoyl-CoA), EC 1.1.1.211, 1.1.1.35
   3-Oxohexanoyl-CoA + H+ + NADH <-> (S)-3-Hydroxyhexanoyl-CoA + NAD+  (cytosol)
   Genes: ((g.224181.CDS.2277 or g.224181.CDS.2133 or g.224181.CDS.793 or g.224181.CDS.238) and unknown gene) or (g.224181.CDS.2133 or g.224181.CDS.2277 or g.224181.CDS.793 or g.224181.CDS.238)

28. 3-hydroxyacyl-CoA dehydrogenase (3-oxooctanoyl-CoA), EC 1.1.1.211, 1.1.1.35
   3-Oxooctanoyl-CoA + H+ + NADH <-> (S)-3-Hydroxyoctanoyl-CoA + NAD+  (cytosol)
   Genes: ((g.224181.CDS.793 or g.224181.CDS.2133 or g.224181.CDS.2277 or g.224181.CDS.238) and unknown gene) or (g.224181.CDS.238 or g.224181.CDS.2277 or g.224181.CDS.2133 or g.224181.CDS.793)

29. 3-hydroxyacyl-CoA dehydratase (3-hydroxyoctanoyl-CoA), EC 4.2.1.17, 4.2.1.74
   (S)-3-Hydroxyoctanoyl-CoA <-> H2O + trans-Oct-2-enoyl-CoA  (cytosol)
   Genes: g.224181.CDS.1792 or g.224181.CDS.2241 or g.224181.CDS.177 or g.224181.CDS.1200

30. 3-hydroxyacyl-CoA dehydrogenase (3-oxodecanoyl-CoA), EC 1.1.1.211, 1.1.1.35
   3-Oxodecanoyl-CoA + H+ + NADH <-> (S)-3-Hydroxydecanoyl-CoA + NAD+  (cytosol)
   Genes: ((g.224181.CDS.238 or g.224181.CDS.2277 or g.224181.CDS.2133 or g.224181.CDS.793) and unknown gene) or (g.224181.CDS.238 or g.224181.CDS.2133 or g.224181.CDS.2277 or g.224181.CDS.793)

31. 3-hydroxyacyl-CoA dehydratase (3-hydroxydecanoyl-CoA), EC 4.2.1.17, 4.2.1.74
   (S)-3-Hydroxydecanoyl-CoA <-> trans-Dec-2-enoyl-CoA + H2O  (cytosol)
   Genes: g.224181.CDS.1200 or g.224181.CDS.177 or g.224181.CDS.2241 or g.224181.CDS.1792

32. 3-hydroxyacyl-CoA dehydrogenase (3-oxododecanoyl-CoA), EC 1.1.1.211, 1.1.1.35
   3-Oxododecanoyl-CoA + H+ + NADH <-> (S)-3-Hydroxydodecanoyl-CoA + NAD+  (cytosol)
   Genes: ((g.224181.CDS.238 or g.224181.CDS.2133 or g.224181.CDS.2277 or g.224181.CDS.793) and unknown gene) or (g.224181.CDS.238 or g.224181.CDS.793 or g.224181.CDS.2277 or g.224181.CDS.2133)

33. 3-hydroxyacyl-CoA dehydratase (3-hydroxydodecanoyl-CoA), EC 4.2.1.17, 4.2.1.74
   (S)-3-Hydroxydodecanoyl-CoA <-> trans-Dodec-2-enoyl-CoA + H2O  (cytosol)
   Genes: g.224181.CDS.2241 or g.224181.CDS.177 or g.224181.CDS.1792 or g.224181.CDS.1200

34. 3-hydroxyacyl-CoA dehydrogenase (3-oxotetradecanoyl-CoA), EC 1.1.1.211, 1.1.1.35
   3-Oxotetradecanoyl-CoA + H+ + NADH <-> (S)-3-Hydroxytetradecanoyl-CoA + NAD+  (cytosol)
   Genes: (unknown gene and (g.224181.CDS.238 or g.224181.CDS.793 or g.224181.CDS.2133 or g.224181.CDS.2277)) or (g.224181.CDS.2277 or g.224181.CDS.2133 or g.224181.CDS.793 or g.224181.CDS.238)

35. 3-hydroxyacyl-CoA dehydratase (3-hydroxytetradecanoyl-CoA), EC 4.2.1.17, 4.2.1.74
   (S)-3-Hydroxytetradecanoyl-CoA <-> H2O + trans-Tetradec-2-enoyl-CoA  (cytosol)
   Genes: g.224181.CDS.1200 or g.224181.CDS.1792 or g.224181.CDS.2241 or g.224181.CDS.177

36. 3-hydroxyacyl-CoA dehydrogenase (3-oxohexadecanoyl-CoA), EC 1.1.1.211, 1.1.1.35
   3-oxopalmitoyl-CoA(4-) + H+ + NADH <-> (S)-3-Hydroxyhexadecanoyl-CoA + NAD+  (cytosol)
   Genes: (unknown gene and (g.224181.CDS.793 or g.224181.CDS.2133 or g.224181.CDS.2277 or g.224181.CDS.238)) or (g.224181.CDS.2277 or g.224181.CDS.2133 or g.224181.CDS.793 or g.224181.CDS.238)

37. 3-hydroxyacyl-CoA dehydratase (3-hydroxyhexadecanoyl-CoA), EC 4.2.1.17, 4.2.1.74
   (S)-3-Hydroxyhexadecanoyl-CoA <-> H2O + trans-Hexadec-2-enoyl-CoA  (cytosol)
   Genes: g.224181.CDS.177 or g.224181.CDS.2241 or g.224181.CDS.1792 or g.224181.CDS.1200

38. 3-hydroxyadipyl-CoA dehydrogenase (NADH), EC 1.1.1.157, 1.1.1.35
   (3S)-3-Hydroxyadipyl-CoA + NAD+ -> H+ + NADH + 3-Oxoadipyl-CoA  (cytosol)
   Genes: (unknown gene and (g.224181.CDS.238 or g.224181.CDS.793 or g.224181.CDS.2277 or g.224181.CDS.2133)) or (g.224181.CDS.238 or g.224181.CDS.2277 or g.224181.CDS.2133 or g.224181.CDS.793)

39. 3-hydroxyacyl-[acyl-carrier-protein] dehydratase (n-C10:0), EC 2.3.1.-, 2.3.1.85, 2.3.1.86
   (R)-3-Hydroxydecanoyl-[acyl-carrier protein] -> H2O + trans-Dec-2-enoyl-[acyl-carrier protein]  (cytosol)

40. 10-methyl-3-hydroxy-dodecanoyl-ACP hydro-lyase
   10-methyl-3-hydroxy-dodecanoyl-ACP -> 10-methyl-trans-dodec-2-enoyl-ACP + H2O  (cytosol)
   Genes: unknown gene

41. 10mtddec2eACP[c][e]:nad[c]P+ oxidoreductase (A-specific)
   10-methyl-trans-dodec-2-enoyl-ACP + H+ + NADPH -> 10-methyl-dodecanoyl-ACP + NADP+  (cytosol)
   Genes: unknown gene

42. 10-methyl-dodecanoyl-ACPmalonyl-[acyl-carrier-protein] C-acyltransferase (decarboxylating)
   10-methyl-dodecanoyl-ACP + H+ + Malonyl-[acyl-carrier protein] -> 12-methyl-3-oxo-tetra-decanoyl-ACP + acyl carrier protein + CO2  (cytosol)
   Genes: unknown gene

43. 12-methyl-3-oxo-tetra-decanoyl-ACPNADP+ oxidoreductase
   12-methyl-3-oxo-tetra-decanoyl-ACP + H+ + NADPH <-> 12-methyl-3-hydroxy-tetra-decanoyl-ACP + NADP+  (cytosol)
   Genes: g.224181.CDS.467 or g.224181.CDS.2263 or g.224181.CDS.428 or g.224181.CDS.2383 or g.224181.CDS.682 or g.224181.CDS.1431 or g.224181.CDS.2268 or g.224181.CDS.2328 or g.224181.CDS.282

44. 12-methyl-3-hydroxy-tetra-decanoyl-ACP hydro-lyase
   12-methyl-3-hydroxy-tetra-decanoyl-ACP -> 12-methyl-trans-tetra-dec-2-enoyl-ACP + H2O  (cytosol)
   Genes: unknown gene

45. 12mtmrs2eACP[c][e]:nad[c]P+ oxidoreductase (A-specific)
   12-methyl-trans-tetra-dec-2-enoyl-ACP + H+ + NADPH -> 12-methyl-tetra-decanoyl-ACP + NADP+  (cytosol)
   Genes: unknown gene

46. 12-methyl-tetra-decanoyl-ACPmalonyl-[acyl-carrier-protein] C-acyltransferase (decarboxylating)
   12-methyl-tetra-decanoyl-ACP + H+ + Malonyl-[acyl-carrier protein] -> 14-methyl-3-oxo-hexa-decanoyl-ACP + acyl carrier protein + CO2  (cytosol)
   Genes: unknown gene

47. 14-methyl-3-oxo-hexa-decanoyl-ACPNADP+ oxidoreductase
   14-methyl-3-oxo-hexa-decanoyl-ACP + H+ + NADPH <-> 14-methyl-3-hydroxy-hexa-decanoyl-ACP + NADP+  (cytosol)
   Genes: g.224181.CDS.428 or g.224181.CDS.467 or g.224181.CDS.2263 or g.224181.CDS.282 or g.224181.CDS.2328 or g.224181.CDS.2383 or g.224181.CDS.682 or g.224181.CDS.1431 or g.224181.CDS.2268

48. 14-methyl-3-hydroxy-hexa-decanoyl-ACP hydro-lyase
   14-methyl-3-hydroxy-hexa-decanoyl-ACP -> 14-methyl-trans-hexa-dec-2-enoyl-ACP + H2O  (cytosol)
   Genes: unknown gene

49. 14mtpalm2eACP[c][e]:nad[c]P+ oxidoreductase (A-specific)
   14-methyl-trans-hexa-dec-2-enoyl-ACP + H+ + NADPH -> 14-methyl-hexa-decanoyl-ACP + NADP+  (cytosol)
   Genes: unknown gene

50. acyl-[acyl-carrier-protein] synthetase  (n-C18:0), EC 6.2.1.20
   acyl carrier protein + ATP + octadecanoate (n-C18:0) -> AMP + Octadecanoyl-ACP (n-C18:0ACP) + Diphosphate  (cytosol)

51. Fatty acid biosynthesis (n-C18:0), reversed
   7 acyl carrier protein + 7 CO2 + 8 H2O + 16 NADP+ + Octadecanoyl-ACP (n-C18:0ACP) -> Acetoacetyl-ACP + 23 H+ + 7 Malonyl-[acyl-carrier protein] + 16 NADPH  (cytosol)
   Genes: unknown gene

52. 3-oxoacyl-[acyl-carrier-protein] reductase (n-C4:0), EC 1.1.1.100
   Acetoacetyl-ACP + H+ + NADPH <-> (3R)-3-Hydroxyacyl-[acyl-carrier protein] + NADP+  (cytosol)
   Genes: g.224181.CDS.467 or g.224181.CDS.2263 or g.224181.CDS.428 or g.224181.CDS.2383 or g.224181.CDS.682 or g.224181.CDS.1431 or g.224181.CDS.2268 or g.224181.CDS.282 or g.224181.CDS.2328

53. 3-hydroxyacyl-[acyl-carrier-protein] dehydratase (n-C4:0), EC 4.2.1.58
   (3R)-3-Hydroxyacyl-[acyl-carrier protein] -> But-2-enoyl-[acyl-carrier protein] + H2O  (cytosol)

54. 3-oxoacyl-[acyl-carrier-protein] synthase (n-C10:0), EC 2.3.1.86
   H+ + Malonyl-[acyl-carrier protein] + Octanoyl-ACP (n-C8:0ACP) -> 3-Oxodecanoyl-[acyl-carrier protein] + acyl carrier protein + CO2  (cytosol)

55. 3-oxoacyl-[acyl-carrier-protein] reductase (n-C10:0), EC 1.1.1.100, 2.3.1.-, 2.3.1.85
   3-Oxodecanoyl-[acyl-carrier protein] + H+ + NADPH <-> (R)-3-Hydroxydecanoyl-[acyl-carrier protein] + NADP+  (cytosol)
   Genes: g.224181.CDS.2328 or g.224181.CDS.282 or g.224181.CDS.682 or g.224181.CDS.2383 or g.224181.CDS.2268 or g.224181.CDS.1431 or g.224181.CDS.428 or g.224181.CDS.467 or g.224181.CDS.2263

56. Fatty-acyl-ACP synthase (n-C14:0ACP), reversed
   acyl carrier protein + CO2 + H2O + Myristoyl-ACP (n-C14:0ACP) + 2 NADP+ -> Dodecanoyl-ACP (n-C12:0ACP) + 3 H+ + Malonyl-[acyl-carrier protein] + 2 NADPH  (cytosol)
   Genes: unknown gene

57. 3-oxoacyl-[acyl-carrier-protein] synthase (n-C14:0), EC 2.3.1.86
   Dodecanoyl-ACP (n-C12:0ACP) + H+ + Malonyl-[acyl-carrier protein] -> 3-Oxotetradecanoyl-[acyl-carrier protein] + acyl carrier protein + CO2  (cytosol)
   Genes: unknown gene

58. 3-oxoacyl-[acyl-carrier-protein] reductase (n-C14:0), EC 1.1.1.100, 2.3.1.-, 2.3.1.85
   3-Oxotetradecanoyl-[acyl-carrier protein] + H+ + NADPH <-> (R)-3-Hydroxytetradecanoyl-[acyl-carrier protein] + NADP+  (cytosol)
   Genes: g.224181.CDS.467 or g.224181.CDS.2263 or g.224181.CDS.428 or g.224181.CDS.2383 or g.224181.CDS.682 or g.224181.CDS.1431 or g.224181.CDS.2268 or g.224181.CDS.282 or g.224181.CDS.2328

59. 3-hydroxyacyl-[acyl-carrier-protein] dehydratase (n-C14:0), EC 2.3.1.-, 2.3.1.85, 2.3.1.86
   (R)-3-Hydroxytetradecanoyl-[acyl-carrier protein] -> H2O + trans-Tetradec-2-enoyl-[acyl-carrier protein]  (cytosol)

60. 11-methyl-dodecanoyl-ACPmalonyl-[acyl-carrier-protein] C-acyltransferase (decarboxylating)
   11-methyl-dodecanoyl-ACP + H+ + Malonyl-[acyl-carrier protein] -> 13-methyl-3-oxo-tetra-decanoyl-ACP + acyl carrier protein + CO2  (cytosol)
   Genes: unknown gene

61. 13-methyl-3-oxo-tetra-decanoyl-ACPNADP+ oxidoreductase
   13-methyl-3-oxo-tetra-decanoyl-ACP + H+ + NADPH <-> 13-methyl-3-hydroxy-tetra-decanoyl-ACP + NADP+  (cytosol)
   Genes: g.224181.CDS.282 or g.224181.CDS.2328 or g.224181.CDS.2268 or g.224181.CDS.1431 or g.224181.CDS.682 or g.224181.CDS.2383 or g.224181.CDS.428 or g.224181.CDS.2263 or g.224181.CDS.467

62. 13-methyl-3-hydroxy-tetra-decanoyl-ACP hydro-lyase
   13-methyl-3-hydroxy-tetra-decanoyl-ACP -> 13-methyl-trans-tetra-dec-2-enoyl-ACP + H2O  (cytosol)
   Genes: unknown gene

63. 13mtmrs2eACP[c][e]:nad[c]P+ oxidoreductase (A-specific)
   13-methyl-trans-tetra-dec-2-enoyl-ACP + H+ + NADPH -> 13-methyl-tetra-decanoyl-ACP + NADP+  (cytosol)
   Genes: unknown gene

64. 13-methyl-tetra-decanoyl-ACPmalonyl-[acyl-carrier-protein] C-acyltransferase (decarboxylating)
   13-methyl-tetra-decanoyl-ACP + H+ + Malonyl-[acyl-carrier protein] -> 15-methyl-3-oxo-hexa-decanoyl-ACP + acyl carrier protein + CO2  (cytosol)
   Genes: unknown gene

65. 15-methyl-3-oxo-hexa-decanoyl-ACPNADP+ oxidoreductase
   15-methyl-3-oxo-hexa-decanoyl-ACP + H+ + NADPH <-> 15-methyl-3-hydroxy-hexa-decanoyl-ACP + NADP+  (cytosol)
   Genes: g.224181.CDS.682 or g.224181.CDS.2383 or g.224181.CDS.2268 or g.224181.CDS.1431 or g.224181.CDS.282 or g.224181.CDS.2328 or g.224181.CDS.467 or g.224181.CDS.2263 or g.224181.CDS.428

66. 15-methyl-3-hydroxy-hexa-decanoyl-ACP hydro-lyase
   15-methyl-3-hydroxy-hexa-decanoyl-ACP -> 15-methyl-trans-hexa-dec-2-enoyl-ACP + H2O  (cytosol)
   Genes: unknown gene

67. 15mtpalm2eACP[c][e]:nad[c]P+ oxidoreductase (A-specific)
   15-methyl-trans-hexa-dec-2-enoyl-ACP + H+ + NADPH -> 15-methyl-hexa-decanoyl-ACP + NADP+  (cytosol)
   Genes: unknown gene

68. 3-oxoacyl-[acyl-carrier-protein] synthase (n-C12:0), EC 2.3.1.86
   Decanoyl-ACP (n-C10:0ACP) + H+ + Malonyl-[acyl-carrier protein] -> 3-Oxododecanoyl-[acyl-carrier protein] + acyl carrier protein + CO2  (cytosol)

69. 3-oxoacyl-[acyl-carrier-protein] reductase (n-C12:0), EC 1.1.1.100, 2.3.1.-, 2.3.1.85
   3-Oxododecanoyl-[acyl-carrier protein] + H+ + NADPH <-> (R)-3-Hydroxydodecanoyl-[acyl-carrier protein] + NADP+  (cytosol)
   Genes: g.224181.CDS.2268 or g.224181.CDS.1431 or g.224181.CDS.682 or g.224181.CDS.2383 or g.224181.CDS.282 or g.224181.CDS.2328 or g.224181.CDS.2263 or g.224181.CDS.467 or g.224181.CDS.428

70. 3-hydroxyacyl-[acyl-carrier-protein] dehydratase (n-C12:0), EC 2.3.1.-, 2.3.1.85, 2.3.1.86
   (R)-3-Hydroxydodecanoyl-[acyl-carrier protein] -> H2O + trans-Dodec-2-enoyl-[acyl-carrier protein]  (cytosol)

71. 3-oxoacyl-[acyl-carrier-protein] synthase (n-C12:1), EC 2.3.1.41
   cis-dec-3-enoyl-[acyl-carrier protein] (n-C10:1) + H+ + Malonyl-[acyl-carrier protein] -> 3-oxo-cis-dodec-5-enoyl-[acyl-carrier protein] + acyl carrier protein + CO2  (cytosol)

72. 3-oxoacyl-[acyl-carrier-protein] synthase (n-C14:1), EC 2.3.1.41
   cis-dodec-5-enoyl-[acyl-carrier protein] (n-C12:1) + H+ + Malonyl-[acyl-carrier protein] -> 3-oxo-cis-myristol-7-eoyl-[acyl-carrier protein] + acyl carrier protein + CO2  (cytosol)

73. 3-oxoacyl-[acyl-carrier-protein] synthase (n-C16:0), EC 2.3.1.86
   H+ + Malonyl-[acyl-carrier protein] + Myristoyl-ACP (n-C14:0ACP) -> 3-Oxohexadecanoyl-[acyl-carrier protein] + acyl carrier protein + CO2  (cytosol)

74. 3-oxoacyl-[acyl-carrier-protein] reductase (n-C16:0), EC 1.1.1.100, 2.3.1.-, 2.3.1.85
   3-Oxohexadecanoyl-[acyl-carrier protein] + H+ + NADPH <-> R-3-hydroxypalmitoyl-[acyl-carrier protein] + NADP+  (cytosol)
   Genes: g.224181.CDS.467 or g.224181.CDS.2263 or g.224181.CDS.428 or g.224181.CDS.2383 or g.224181.CDS.682 or g.224181.CDS.1431 or g.224181.CDS.2268 or g.224181.CDS.2328 or g.224181.CDS.282

75. 3-hydroxyacyl-[acyl-carrier-protein] dehydratase (n-C16:0), EC 2.3.1.-, 2.3.1.85, 2.3.1.86
   R-3-hydroxypalmitoyl-[acyl-carrier protein] -> H2O + trans-Hexadec-2-enoyl-[acyl-carrier protein]  (cytosol)

76. 3-oxoacyl-[acyl-carrier-protein] synthase (n-C16:1), EC 2.3.1.41
   H+ + Malonyl-[acyl-carrier protein] + cis-tetradec-7-enoyl-[acyl-carrier protein] (n-C14:1) -> 3-oxo-cis-palm-9-eoyl-[acyl-carrier protein] + acyl carrier protein + CO2  (cytosol)

77. 3-oxoacyl-[acyl-carrier-protein] synthase (n-C18:0), EC 2.3.1.41
   H+ + Malonyl-[acyl-carrier protein] + Palmitoyl-ACP (n-C16:0ACP) -> 3-Oxooctadecanoyl-[acyl-carrier protein] + acyl carrier protein + CO2  (cytosol)

78. 3-oxoacyl-[acyl-carrier-protein] reductase (n-C18:0), EC 1.1.1.100
   3-Oxooctadecanoyl-[acyl-carrier protein] + H+ + NADPH <-> (R)-3-Hydroxyoctadecanoyl-[acyl-carrier protein] + NADP+  (cytosol)
   Genes: g.224181.CDS.2268 or g.224181.CDS.1431 or g.224181.CDS.682 or g.224181.CDS.2383 or g.224181.CDS.282 or g.224181.CDS.2328 or g.224181.CDS.2263 or g.224181.CDS.467 or g.224181.CDS.428

79. 3-hydroxyacyl-[acyl-carrier-protein] dehydratase (n-C18:0), EC 2.3.1.-, 4.2.1.-, 4.2.1.61
   (R)-3-Hydroxyoctadecanoyl-[acyl-carrier protein] -> H2O + trans-octadec-2-enoyl-[acyl-carrier protein]  (cytosol)

80. 3-oxoacyl-[acyl-carrier-protein] synthase (n-C18:1), EC 2.3.1.179
   H+ + cis-hexadec-9-enoyl-[acyl-carrier protein] (n-C16:1) + Malonyl-[acyl-carrier protein] -> 3-oxo-cis-vacc-11-enoyl-[acyl-carrier protein] + acyl carrier protein + CO2  (cytosol)

81. 3-methylbutanoyl-ACPmalonyl-[acyl-carrier-protein] C-acyltransferase (decarboxylating)
   3-methylbutanoyl-ACP,isovaleryl-ACP + H+ + Malonyl-[acyl-carrier protein] -> 5-methyl-3-oxo-hexanoyl-ACP + acyl carrier protein + CO2  (cytosol)
   Genes: unknown gene

82. 5-methyl-3-oxo-hexanoyl-ACPNADP+ oxidoreductase
   5-methyl-3-oxo-hexanoyl-ACP + H+ + NADPH <-> 5-methyl-3-hydroxy-hexanoyl-ACP + NADP+  (cytosol)
   Genes: g.224181.CDS.2263 or g.224181.CDS.467 or g.224181.CDS.428 or g.224181.CDS.1431 or g.224181.CDS.2268 or g.224181.CDS.2383 or g.224181.CDS.682 or g.224181.CDS.282 or g.224181.CDS.2328

83. 5-methyl-3-hydroxy-hexanoyl-ACP hydro-lyase
   5-methyl-3-hydroxy-hexanoyl-ACP -> 5-methyl-trans-hex-2-enoyl-ACP + H2O  (cytosol)
   Genes: unknown gene

84. 5mthex2eACP[c][e]:nad[c]P+ oxidoreductase (A-specific)
   5-methyl-trans-hex-2-enoyl-ACP + H+ + NADPH -> 5-methyl-hexanoyl-ACP + NADP+  (cytosol)
   Genes: unknown gene

85. 5-methyl-hexanoyl-ACPmalonyl-[acyl-carrier-protein] C-acyltransferase (decarboxylating)
   5-methyl-hexanoyl-ACP + H+ + Malonyl-[acyl-carrier protein] -> 7-methyl-3-oxo-octanoyl-ACP + acyl carrier protein + CO2  (cytosol)
   Genes: unknown gene

86. 7-methyl-3-oxo-octanoyl-ACPNADP+ oxidoreductase
   7-methyl-3-oxo-octanoyl-ACP + H+ + NADPH <-> 7-methyl-3-hydroxy-octanoyl-ACP + NADP+  (cytosol)
   Genes: g.224181.CDS.2263 or g.224181.CDS.467 or g.224181.CDS.428 or g.224181.CDS.2268 or g.224181.CDS.1431 or g.224181.CDS.682 or g.224181.CDS.2383 or g.224181.CDS.282 or g.224181.CDS.2328

87. 7-methyl-3-hydroxy-octanoyl-ACP hydro-lyase
   7-methyl-3-hydroxy-octanoyl-ACP -> 7-methyl-trans-oct-2-enoyl-ACP + H2O  (cytosol)
   Genes: unknown gene

88. 7-methyl-trans-oct-2-enoyl-ACPNAD+ oxidoreductase (A-specific)
   7-methyl-trans-oct-2-enoyl-ACP + H+ + NADH -> 7-methyl-octanoyl-ACP + NAD+  (cytosol)
   Genes: unknown gene

89. 7-methyl-octanoyl-ACPmalonyl-[acyl-carrier-protein] C-acyltransferase (decarboxylating)
   7-methyl-octanoyl-ACP + H+ + Malonyl-[acyl-carrier protein] -> 9-methyl-3-oxo-decanoyl-ACP + acyl carrier protein + CO2  (cytosol)
   Genes: unknown gene

90. 9-methyl-3-oxo-decanoyl-ACPNADP+ oxidoreductase
   9-methyl-3-oxo-decanoyl-ACP + H+ + NADPH <-> 9-methyl-3-hydroxy-decanoyl-ACP + NADP+  (cytosol)
   Genes: g.224181.CDS.467 or g.224181.CDS.2263 or g.224181.CDS.428 or g.224181.CDS.2383 or g.224181.CDS.682 or g.224181.CDS.1431 or g.224181.CDS.2268 or g.224181.CDS.282 or g.224181.CDS.2328

91. 9-methyl-3-hydroxy-decanoyl-ACP hydro-lyase
   9-methyl-3-hydroxy-decanoyl-ACP -> 9-methyl-trans-dec-2-enoyl-ACP + H2O  (cytosol)
   Genes: unknown gene

92. 9mtdec2eACP[c][e]:nad[c]P+ oxidoreductase (A-specific
   9-methyl-trans-dec-2-enoyl-ACP + H+ + NADPH -> 9-methyl-decanoyl-ACP + NADP+  (cytosol)
   Genes: unknown gene

93. 9-methyl-decanoyl-ACPmalonyl-[acyl-carrier-protein] C-acyltransferase (decarboxylating)
   9-methyl-decanoyl-ACP + H+ + Malonyl-[acyl-carrier protein] -> 11-methyl-3-oxo-dodecanoyl-ACP + acyl carrier protein + CO2  (cytosol)
   Genes: unknown gene

94. 11-methyl-3-oxo-dodecanoyl-ACPNADP+ oxidoreductase
   11-methyl-3-oxo-dodecanoyl-ACP + H+ + NADPH <-> 11-methyl-3-hydroxy-dodecanoyl-ACP + NADP+  (cytosol)
   Genes: g.224181.CDS.428 or g.224181.CDS.2263 or g.224181.CDS.467 or g.224181.CDS.282 or g.224181.CDS.2328 or g.224181.CDS.2268 or g.224181.CDS.1431 or g.224181.CDS.682 or g.224181.CDS.2383

95. 11-methyl-3-hydroxy-dodecanoyl-ACP hydro-lyase
   11-methyl-3-hydroxy-dodecanoyl-ACP -> 11-methyl-trans-dodec-2-enoyl-ACP + H2O  (cytosol)
   Genes: unknown gene

96. 11-methyl-trans-dodec-2-enoyl-ACPNAD+ oxidoreductase (A-specific)
   11-methyl-trans-dodec-2-enoyl-ACP + H+ + NADH -> 11-methyl-dodecanoyl-ACP + NAD+  (cytosol)
   Genes: unknown gene

97. 4-methyl-3-oxo-hexanoyl-ACPmalonyl-[acyl-carrier-protein] C-acyltransferase (decarboxylating)
   2-methylbutanoyl-ACP,2-methylbutyryl-ACP + H+ + Malonyl-[acyl-carrier protein] -> 4-methyl-3-oxo-hexanoyl-ACP + acyl carrier protein + CO2  (cytosol)
   Genes: unknown gene

98. 4-methyl-3-oxo-hexanoyl-ACPNADP+ oxidoreductase
   4-methyl-3-oxo-hexanoyl-ACP + H+ + NADPH <-> 4-methyl-3-hydroxy-hexanoyl-ACP + NADP+  (cytosol)
   Genes: g.224181.CDS.282 or g.224181.CDS.2328 or g.224181.CDS.1431 or g.224181.CDS.2268 or g.224181.CDS.2383 or g.224181.CDS.682 or g.224181.CDS.428 or g.224181.CDS.2263 or g.224181.CDS.467

99. 4-methyl-3-hydroxy-hexanoyl-ACP hydro-lyase
   4-methyl-3-hydroxy-hexanoyl-ACP -> 4-methyl-trans-hex-2-enoyl-ACP + H2O  (cytosol)
   Genes: unknown gene

100. 4mthex2eACP[c][e]:nad[c]P+ oxidoreductase (A-specific)
   4-methyl-trans-hex-2-enoyl-ACP + H+ + NADPH -> 4-methyl-hexanoyl-ACP + NADP+  (cytosol)
   Genes: unknown gene

101. 4-methyl-hexanoyl-ACPmalonyl-[acyl-carrier-protein] C-acyltransferase (decarboxylating)
   4-methyl-hexanoyl-ACP + H+ + Malonyl-[acyl-carrier protein] -> 6-methyl-3-oxo-octanoyl-ACP + acyl carrier protein + CO2  (cytosol)
   Genes: unknown gene

102. 6-methyl-3-oxo-octanoyl-ACPNADP+ oxidoreductase
   6-methyl-3-oxo-octanoyl-ACP + H+ + NADPH <-> 6-methyl-3-hydroxy-octanoyl-ACP + NADP+  (cytosol)
   Genes: g.224181.CDS.428 or g.224181.CDS.467 or g.224181.CDS.2263 or g.224181.CDS.2328 or g.224181.CDS.282 or g.224181.CDS.682 or g.224181.CDS.2383 or g.224181.CDS.2268 or g.224181.CDS.1431

103. 6-methyl-3-hydroxy-octanoyl-ACP hydro-lyase
   6-methyl-3-hydroxy-octanoyl-ACP -> 6-methyl-trans-oct-2-enoyl-ACP + H2O  (cytosol)
   Genes: unknown gene

104. 6-methyl-trans-oct-2-enoyl-ACPNAD+ oxidoreductase (A-specific)
   6-methyl-trans-oct-2-enoyl-ACP + H+ + NADH -> 6-methyl-octanoyl-ACP + NAD+  (cytosol)
   Genes: unknown gene

105. 6-methyl-octanoyl-ACPmalonyl-[acyl-carrier-protein] C-acyltransferase (decarboxylating)
   6-methyl-octanoyl-ACP + H+ + Malonyl-[acyl-carrier protein] -> 8-methyl-3-oxo-decanoyl-ACP + acyl carrier protein + CO2  (cytosol)
   Genes: unknown gene

106. 8-methyl-3-oxo-decanoyl-ACPNADP+ oxidoreductase
   8-methyl-3-oxo-decanoyl-ACP + H+ + NADPH <-> 8-methyl-3-hydroxy-decanoyl-ACP + NADP+  (cytosol)
   Genes: g.224181.CDS.428 or g.224181.CDS.467 or g.224181.CDS.2263 or g.224181.CDS.2328 or g.224181.CDS.282 or g.224181.CDS.682 or g.224181.CDS.2383 or g.224181.CDS.2268 or g.224181.CDS.1431

107. 8-methyl-3-hydroxy-decanoyl-ACP hydro-lyase
   8-methyl-3-hydroxy-decanoyl-ACP -> 8-methyl-trans-dec-2-enoyl-ACP + H2O  (cytosol)
   Genes: unknown gene

108. 8mtdec2eACP[c][e]:nad[c]P+ oxidoreductase (A-specific)
   8-methyl-trans-dec-2-enoyl-ACP + H+ + NADPH -> 8-methyl-decanoyl-ACP + NADP+  (cytosol)
   Genes: unknown gene

109. 8-methyl-decanoyl-ACPmalonyl-[acyl-carrier-protein] C-acyltransferase (decarboxylating)
   8-methyl-decanoyl-ACP + H+ + Malonyl-[acyl-carrier protein] -> 10-methyl-3-oxo-dodecanoyl-ACP + acyl carrier protein + CO2  (cytosol)
   Genes: unknown gene

110. 10-methyl-3-oxo-dodecanoyl-ACPNADP+ oxidoreductase
   10-methyl-3-oxo-dodecanoyl-ACP + H+ + NADPH <-> 10-methyl-3-hydroxy-dodecanoyl-ACP + NADP+  (cytosol)
   Genes: g.224181.CDS.428 or g.224181.CDS.2263 or g.224181.CDS.467 or g.224181.CDS.2328 or g.224181.CDS.282 or g.224181.CDS.2268 or g.224181.CDS.1431 or g.224181.CDS.682 or g.224181.CDS.2383

111. 3-oxoacyl-[acyl-carrier-protein] synthase (n-C6:0), EC 2.3.1.86
   Butyryl-ACP (n-C4:0ACP) + H+ + Malonyl-[acyl-carrier protein] -> 3-Oxohexanoyl-[acyl-carrier protein] + acyl carrier protein + CO2  (cytosol)

112. 3-oxoacyl-[acyl-carrier-protein] reductase (n-C6:0), EC 1.1.1.100, 2.3.1.-, 2.3.1.85
   3-Oxohexanoyl-[acyl-carrier protein] + H+ + NADPH <-> (R)-3-Hydroxyhexanoyl-[acyl-carrier protein] + NADP+  (cytosol)
   Genes: g.224181.CDS.428 or g.224181.CDS.467 or g.224181.CDS.2263 or g.224181.CDS.2328 or g.224181.CDS.282 or g.224181.CDS.682 or g.224181.CDS.2383 or g.224181.CDS.2268 or g.224181.CDS.1431

113. 3-hydroxyacyl-[acyl-carrier-protein] dehydratase (n-C6:0), EC 2.3.1.-, 2.3.1.85, 2.3.1.86
   (R)-3-Hydroxyhexanoyl-[acyl-carrier protein] -> H2O + trans-Hex-2-enoyl-[acyl-carrier protein]  (cytosol)

114. 3-oxoacyl-[acyl-carrier-protein] synthase (n-C8:0), EC 2.3.1.86
   H+ + Hexanoyl-ACP (n-C6:0ACP) + Malonyl-[acyl-carrier protein] -> 3-Oxooctanoyl-[acyl-carrier protein] + acyl carrier protein + CO2  (cytosol)

115. 3-oxoacyl-[acyl-carrier-protein] reductase (n-C8:0), EC 1.1.1.100, 2.3.1.-, 2.3.1.85
   3-Oxooctanoyl-[acyl-carrier protein] + H+ + NADPH <-> (R)-3-Hydroxyoctanoyl-[acyl-carrier protein] + NADP+  (cytosol)
   Genes: g.224181.CDS.428 or g.224181.CDS.2263 or g.224181.CDS.467 or g.224181.CDS.282 or g.224181.CDS.2328 or g.224181.CDS.2268 or g.224181.CDS.1431 or g.224181.CDS.682 or g.224181.CDS.2383

116. 3-hydroxyacyl-[acyl-carrier-protein] dehydratase (n-C8:0), EC 2.3.1.-, 2.3.1.85, 2.3.1.86
   (R)-3-Hydroxyoctanoyl-[acyl-carrier protein] -> H2O + trans-Oct-2-enoyl-[acyl-carrier protein]  (cytosol)

Subsystem: Fatty acid synthesis